RPMI_8226 (SysBioChalmers/EnzymeConstrained_humanModels): Fatty acid biosynthesis (unsaturated)
Organism: Homo sapiens
32 reactions and 8 genes.

1. HMR_2305, EC 2.3.1.199
   H+ + malonyl-CoA + oleoyl-CoA -> 3-oxo-11-cis-eicosenoyl-CoA + CO2 + CoA  (cytosol)
   Genes: ELOVL5 or ELOVL1 or ELOVL6
   Evidence: PMID 10970790

2. HMR_2307, EC 1.1.1.330
   3-oxo-11-cis-eicosenoyl-CoA + H+ + NADPH -> 3(S)-hydroxy-11-cis-eicosenoyl-CoA + NADP+  (cytosol)
   Genes: HSD17B12
   Evidence: PMID 10970790

3. HMR_2309, EC 4.2.1.134
   3(S)-hydroxy-11-cis-eicosenoyl-CoA -> H2O + trans,cis-2,11-eicosadienoyl-CoA  (cytosol)
   Genes: HACD3 or HIGD2A or HACD2
   Evidence: PMID 10970790

4. HMR_2311, EC 1.3.1.93
   H+ + NADPH + trans,cis-2,11-eicosadienoyl-CoA -> (11Z)-eicosenoyl-CoA + NADP+  (cytosol)
   Genes: TECR
   Evidence: PMID 10970790

5. HMR_2315, EC 2.3.1.199
   (11Z)-eicosenoyl-CoA + H+ + malonyl-CoA -> 3-oxo-13cis-docosenoyl-CoA + CO2 + CoA  (cytosol)
   Genes: ELOVL5 or ELOVL1 or ELOVL6
   Evidence: PMID 10970790

6. HMR_2317, EC 1.1.1.330
   3-oxo-13cis-docosenoyl-CoA + H+ + NADPH -> 3(S)-hydroxy-13-cis-docosenoyl-CoA + NADP+  (cytosol)
   Genes: HSD17B12
   Evidence: PMID 10970790

7. HMR_2319, EC 4.2.1.134
   3(S)-hydroxy-13-cis-docosenoyl-CoA -> H2O + trans,cis-2,13-docosadienoyl-CoA  (cytosol)
   Genes: HACD3 or HIGD2A or HACD2
   Evidence: PMID 10970790

8. HMR_2321, EC 1.3.1.93
   H+ + NADPH + trans,cis-2,13-docosadienoyl-CoA -> (13Z)-docosenoyl-CoA + NADP+  (cytosol)
   Genes: TECR
   Evidence: PMID 10970790

9. HMR_2324, EC 2.3.1.199
   (13Z)-docosenoyl-CoA + H+ + malonyl-CoA -> 3-oxo-cis-15-tetracosaenoyl-CoA + CO2 + CoA  (cytosol)
   Genes: ELOVL5 or ELOVL1 or ELOVL6
   Evidence: PMID 10970790

10. HMR_2326, EC 1.1.1.330
   3-oxo-cis-15-tetracosaenoyl-CoA + H+ + NADPH -> 3(S)-hydroxy-cis-15-tetracosaenoyl-CoA + NADP+  (cytosol)
   Genes: HSD17B12
   Evidence: PMID 10970790

11. HMR_2328, EC 4.2.1.134
   3(S)-hydroxy-cis-15-tetracosaenoyl-CoA -> H2O + trans,cis-2,15-tetracosadienoyl-CoA  (cytosol)
   Genes: HACD3 or HIGD2A or HACD2
   Evidence: PMID 10970790

12. HMR_2330, EC 1.3.1.93
   H+ + NADPH + trans,cis-2,15-tetracosadienoyl-CoA -> (15Z)-tetracosenoyl-CoA + NADP+  (cytosol)
   Genes: TECR
   Evidence: PMID 10970790

13. Very-Long-Chain 3-Oxoacyl Coenzyme A Synthase (HMR_2332), EC 2.3.1.199
   (15Z)-tetracosenoyl-CoA + H+ + malonyl-CoA -> 3-oxo-hexacosenoyl-CoA + CO2 + CoA  (cytosol)
   Genes: ELOVL5 or ELOVL1 or ELOVL6
   Evidence: PMID 10970790

14. Very-Long-Chain 3-Oxoacyl Coenzyme A Reductase (HMR_2334), EC 1.1.1.330
   3-oxo-hexacosenoyl-CoA + H+ + NADPH -> 3(S)-hydroxy-hexacosenoyl-CoA + NADP+  (cytosol)
   Genes: HSD17B12
   Evidence: PMID 10970790

15. Very-Long-Chain (3R)-3-Hydroxyacyl Coenzyme A Dehydratase (HMR_2336), EC 4.2.1.134
   3(S)-hydroxy-hexacosenoyl-CoA -> H2O + trans,cis-2,17-hexacosadienoyl-CoA  (cytosol)
   Genes: HACD3 or HIGD2A or HACD2
   Evidence: PMID 10970790

16. Very-Long-Chain Enoyl Coenzyme A Reductase (HMR_2338), EC 1.3.1.93
   H+ + NADPH + trans,cis-2,17-hexacosadienoyl-CoA -> hexacosenoyl-CoA + NADP+  (cytosol)
   Genes: TECR
   Evidence: PMID 10970790

17. Very-Long-Chain 3-Oxoacyl Coenzyme A Synthase (HMR_2342), EC 2.3.1.199
   cis-vaccenoyl-CoA + H+ + malonyl-CoA -> 3-oxo-13-cis-eicosenoyl-CoA + CO2 + CoA  (cytosol)
   Genes: ELOVL5 or ELOVL1 or ELOVL6
   Evidence: PMID 10970790

18. Very-Long-Chain 3-Oxoacyl Coenzyme A Reductase (HMR_2343), EC 1.1.1.330
   3-oxo-13-cis-eicosenoyl-CoA + H+ + NADPH -> 3(S)-hydroxy-13-cis-eicosenoyl-CoA + NADP+  (cytosol)
   Genes: HSD17B12
   Evidence: PMID 10970790

19. Very-Long-Chain (3R)-3-Hydroxyacyl Coenzyme A Dehydratase (HMR_2344), EC 4.2.1.134
   3(S)-hydroxy-13-cis-eicosenoyl-CoA -> H2O + trans,cis-2,13-eicosadienoyl-CoA  (cytosol)
   Genes: HACD3 or HIGD2A or HACD2
   Evidence: PMID 10970790

20. Very-Long-Chain Enoyl Coenzyme A Reductase (HMR_2345), EC 1.3.1.93
   H+ + NADPH + trans,cis-2,13-eicosadienoyl-CoA -> (13Z)-eicosenoyl-CoA + NADP+  (cytosol)
   Genes: TECR
   Evidence: PMID 10970790

21. Very-Long-Chain 3-Oxoacyl Coenzyme A Synthase (HMR_2347), EC 2.3.1.199
   (7Z)-octadecenoyl-CoA + H+ + malonyl-CoA -> 3-oxo-9-cis-eicosenoyl-CoA + CO2 + CoA  (cytosol)
   Genes: ELOVL5 or ELOVL1 or ELOVL6
   Evidence: PMID 10970790

22. Very-Long-Chain 3-Oxoacyl Coenzyme A Reductase (HMR_2348), EC 1.1.1.330
   3-oxo-9-cis-eicosenoyl-CoA + H+ + NADPH -> 3(S)-hydroxy-9-cis-eicosenoyl-CoA + NADP+  (cytosol)
   Genes: HSD17B12
   Evidence: PMID 10970790

23. Very-Long-Chain (3R)-3-Hydroxyacyl Coenzyme A Dehydratase (HMR_2349), EC 4.2.1.134
   3(S)-hydroxy-9-cis-eicosenoyl-CoA -> H2O + trans,cis-2,9-eicosadienoyl-CoA  (cytosol)
   Genes: HACD3 or HIGD2A or HACD2
   Evidence: PMID 10970790

24. Very-Long-Chain Enoyl Coenzyme A Reductase (HMR_2350), EC 1.3.1.93
   H+ + NADPH + trans,cis-2,9-eicosadienoyl-CoA -> 9-eicosenoyl-CoA + NADP+  (cytosol)
   Genes: TECR
   Evidence: PMID 10970790

25. Very-Long-Chain 3-Oxoacyl Coenzyme A Synthase (HMR_2353), EC 2.3.1.199
   9-eicosenoyl-CoA + H+ + malonyl-CoA -> 3-oxo-11cis-docosenoyl-CoA + CO2 + CoA  (cytosol)
   Genes: ELOVL5 or ELOVL1 or ELOVL6
   Evidence: PMID 10970790

26. Very-Long-Chain 3-Oxoacyl Coenzyme A Reductase (HMR_2354), EC 1.1.1.330
   3-oxo-11cis-docosenoyl-CoA + H+ + NADPH -> 3(S)-hydroxy-11-cis-docosenoyl-CoA + NADP+  (cytosol)
   Genes: HSD17B12
   Evidence: PMID 10970790

27. Very-Long-Chain (3R)-3-Hydroxyacyl Coenzyme A Dehydratase (HMR_2355), EC 4.2.1.134
   3(S)-hydroxy-11-cis-docosenoyl-CoA -> H2O + trans,cis-2,11-docosadienoyl-CoA  (cytosol)
   Genes: HACD3 or HIGD2A or HACD2
   Evidence: PMID 10970790

28. Very-Long-Chain Enoyl Coenzyme A Reductase (HMR_2356), EC 1.3.1.93
   H+ + NADPH + trans,cis-2,11-docosadienoyl-CoA -> (11Z)-docosenoyl-CoA + NADP+  (cytosol)
   Genes: TECR
   Evidence: PMID 10970790

29. Very-Long-Chain 3-Oxoacyl Coenzyme A Synthase (HMR_2361), EC 2.3.1.199
   (6Z,9Z)-octadecadienoyl-CoA + H+ + malonyl-CoA -> 3-oxo-eicosadienoyl-CoA + CO2 + CoA  (cytosol)
   Genes: ELOVL5 or ELOVL1 or ELOVL6
   Evidence: PMID 10970790

30. Very-Long-Chain 3-Oxoacyl Coenzyme A Reductase (HMR_2362), EC 1.1.1.330
   3-oxo-eicosadienoyl-CoA + H+ + NADPH -> 3(S)-hydroxy-3-oxo-eicosadienoyl-CoA + NADP+  (cytosol)
   Genes: HSD17B12
   Evidence: PMID 10970790

31. Very-Long-Chain (3R)-3-Hydroxyacyl Coenzyme A Dehydratase (HMR_2363), EC 4.2.1.134
   3(S)-hydroxy-3-oxo-eicosadienoyl-CoA -> H2O + trans,cis-2,8,11-eicosatrienoyl-CoA  (cytosol)
   Genes: HACD3 or HIGD2A or HACD2
   Evidence: PMID 10970790

32. Very-Long-Chain Enoyl Coenzyme A Reductase (HMR_2364), EC 1.3.1.93
   H+ + NADPH + trans,cis-2,8,11-eicosatrienoyl-CoA -> (8Z,11Z)-eicosadienoyl-CoA + NADP+  (cytosol)
   Genes: TECR
   Evidence: PMID 10970790